One subsystem of Model Exported from COBRA Toolbox (emilpaulitz/PCM), a genome-scale metabolic model of an organism or community that the file does not name: 3 reactions and 3 genes.

- Adenosine 5-triphosphate + H+, proton + Thymidine → Adenosine 5-diphosphate + dTMP in the chloroplast. ATP:thymidine 5'-phosphotransferase (EC 2.7.1.145, 2.7.1.21), encoded by LOC109834460. Imported from aragem model, gpr from Uniprot
- H2O, water + H+, proton + Deoxycytidine → Ammonia + Deoxyuridine in the chloroplast. deoxycytidine aminohydrolase (EC 3.5.4.5), encoded by Potri.006G150600 or Potri.018G066400. Evidence and GPR from Uniprot or BRENDA
- Adenosine 5-triphosphate + H+, proton + Deoxyuridine → Adenosine 5-diphosphate + dUMP in the chloroplast. ATP:deoxyuridine 5'-phosphotransferase (EC 2.7.1.145, 2.7.1.21), encoded by LOC109834460. Imported from aragem model, gpr from Uniprot

Subsystem: MetaCyc:pyrimidine deoxyribonucleosides salvage